Path2Models BMID000000142371: Isoquinoline alkaloid biosynthesis
Organism: Pseudomonas stutzeri DSM 10701
2 reactions and 4 genes.
The model assigns no subsystems; reactions are grouped by the KEGG pathway of their KEGG reaction, so a group may be only a fragment of its pathway. Arrows are two-way because the pipeline did not curate directions.

reaction | equation | compartment | EC | gene rule | PMID
MNXR32524_i: L-tyrosine:2-oxoglutarate aminotransferase | 2-oxoglutarate + L-tyrosine zwitterion <-> 3-(4-hydroxyphenyl)pyruvate + L-glutamate | intracellular | 2.6.1.1, 2.6.1.5, 2.6.1.57, 2.6.1.9 | PSJM300_03890 or PSJM300_11405 or PSJM300_07900 or PSJM300_16240 | -
MNXR14134_i: L-Tyrosine:oxygen oxidoreductase (deaminating) | H(+) + H2O + dioxygen + L-tyrosine zwitterion <-> H(+) + NH4(+) + 3-(4-hydroxyphenyl)pyruvate + hydrogen peroxide | intracellular | 1.4.3.2 | PSJM300_03890 or PSJM300_07900 or PSJM300_11405 or PSJM300_16240 | -

Genes: PSJM300_03890, PSJM300_11405, PSJM300_07900, PSJM300_16240